A KEGG organism pathway
Organism: Corynebacterium variabile (Prokaryotes > Bacteria > Actinomycetota > Corynebacterium)
Derived from the reference map by orthology, which does not show that the pathway is active here.

## Reaction sequence 1
Step 1: D-Fructose 6-phosphate => D-Glucosamine 6-phosphate. L-Glutamine + D-Fructose 6-phosphate <=> L-Glutamate + D-Glucosamine 6-phosphate (R00768, EC 2.6.1.16). Catalysed by glutamine---fructose-6-phosphate transaminase (isomerizing): glmS (CVAR_2295).
Step 2: D-Glucosamine 6-phosphate => alpha-D-Glucosamine 1-phosphate. alpha-D-Glucosamine 1-phosphate <=> D-Glucosamine 6-phosphate (R02060, EC 5.4.2.10). Catalysed by phosphoglucosamine mutase: pmmC (CVAR_2299).
Step 3: alpha-D-Glucosamine 1-phosphate => N-Acetyl-alpha-D-glucosamine 1-phosphate. Acetyl-CoA + alpha-D-Glucosamine 1-phosphate <=> CoA + N-Acetyl-alpha-D-glucosamine 1-phosphate (R05332, EC 2.3.1.157). Catalysed by bifunctional UDP-N-acetylglucosamine pyrophosphorylase / glucosamine-1-phosphate N-acetyltransferase: glmU (CVAR_2016).
Step 4: N-Acetyl-alpha-D-glucosamine 1-phosphate => UDP-N-acetyl-alpha-D-glucosamine. UTP + N-Acetyl-alpha-D-glucosamine 1-phosphate <=> Diphosphate + UDP-N-acetyl-alpha-D-glucosamine (R00416, EC 2.7.7.23). Catalysed by bifunctional UDP-N-acetylglucosamine pyrophosphorylase / glucosamine-1-phosphate N-acetyltransferase: glmU.
Step 5: UDP-N-acetyl-alpha-D-glucosamine => UDP-N-acetyl-3-(1-carboxyvinyl)-D-glucosamine. Phosphoenolpyruvate + UDP-N-acetyl-alpha-D-glucosamine <=> UDP-N-acetyl-3-(1-carboxyvinyl)-D-glucosamine + Orthophosphate (R00660, EC 2.5.1.7). Catalysed by UDP-N-acetylglucosamine 1-carboxyvinyltransferase: murA (CVAR_0595).
Step 6: UDP-N-acetyl-3-(1-carboxyvinyl)-D-glucosamine => UDP-N-acetylmuramate. UDP-N-acetylmuramate + NAD+ <=> UDP-N-acetyl-3-(1-carboxyvinyl)-D-glucosamine + NADH + H+ (R03191, EC 1.3.1.98). Catalysed by UDP-N-acetylmuramate dehydrogenase: murB (CVAR_2752). Alternatively: UDP-N-acetylmuramate + NADP+ <=> UDP-N-acetyl-3-(1-carboxyvinyl)-D-glucosamine + NADPH + H+ (R03192, EC 1.3.1.98). Catalysed by UDP-N-acetylmuramate dehydrogenase: murB.

## Reaction sequence 2
Step 1: D-Glucose 1-phosphate => dTDP-glucose. dTTP + D-Glucose 1-phosphate <=> Diphosphate + dTDP-glucose (R02328, EC 2.7.7.24). Catalysed by glucose-1-phosphate thymidylyltransferase: rmlA (CVAR_2718).
Step 2: dTDP-glucose => dTDP-4-oxo-6-deoxy-D-glucose. dTDP-glucose <=> dTDP-4-oxo-6-deoxy-D-glucose + H2O (R06513, EC 4.2.1.46). Catalysed by dTDP-glucose 4,6-dehydratase: rmlB (CVAR_2724).
Step 3: dTDP-4-oxo-6-deoxy-D-glucose <=> dTDP-4-dehydro-beta-L-rhamnose (R06514, EC 5.1.3.13). Catalysed by dTDP-4-dehydrorhamnose 3,5-epimerase: rmlC (CVAR_2719).
Step 4: dTDP-4-dehydro-beta-L-rhamnose => dTDP-L-rhamnose. dTDP-L-rhamnose + NADP+ <=> dTDP-4-dehydro-beta-L-rhamnose + NADPH + H+ (R02777, EC 1.1.1.133). Catalysed by dTDP-4-dehydrorhamnose reductase: CVAR_2184.

## Reaction sequence 3
Step 1: D-Fructose 6-phosphate <=> D-Mannose 6-phosphate. D-Mannose 6-phosphate <=> D-Fructose 6-phosphate (R00772, EC 5.3.1.8). Catalysed by mannose-6-phosphate isomerase: manA (CVAR_2177).
Step 2: D-Mannose 6-phosphate <=> D-Mannose 1-phosphate (R01818, EC 5.4.2.8). Catalysed by phosphomannomutase: pmmA (CVAR_2178), pmmB (CVAR_2213).
Step 3: D-Mannose 1-phosphate => GDP-mannose. GTP + D-Mannose 1-phosphate <=> Diphosphate + GDP-mannose (R00885, EC 2.7.7.13). Catalysed by mannose-1-phosphate guanylyltransferase: manC (CVAR_2182).

## Reaction sequence 4
Step 1: alpha-D-Galactose => alpha-D-Galactose 1-phosphate. ATP + alpha-D-Galactose <=> ADP + alpha-D-Galactose 1-phosphate (R01092, EC 2.7.1.6). Catalysed by galactokinase: CVAR_1263.
Step 2: alpha-D-Galactose 1-phosphate => UDP-alpha-D-galactose. UDP-glucose + alpha-D-Galactose 1-phosphate <=> D-Glucose 1-phosphate + UDP-alpha-D-galactose (R00955, EC 2.7.7.12). Catalysed by UDPglucose--hexose-1-phosphate uridylyltransferase: CVAR_1262.

## Reaction sequence 5
Step 1: UDP-glucose <=> UDP-alpha-D-galactose (R00291, EC 5.1.3.2). Catalysed by UDP-glucose 4-epimerase: galE (CVAR_1589).
Step 2: UDP-alpha-D-galactose <=> UDP-alpha-D-galactofuranose (R00505, EC 5.4.99.9). Catalysed by UDP-galactopyranose mutase: CVAR_0225.

## Reaction sequence 6 (genes listed for only part of it)
Step 1: alpha-D-Glucose => alpha-D-Glucose 6-phosphate. ATP + alpha-D-Glucose <=> ADP + alpha-D-Glucose 6-phosphate (R01786, EC 2.7.1.2). Catalysed by glucokinase: glk (CVAR_1140). Alternatively: Polyphosphate + alpha-D-Glucose <=> Polyphosphate + alpha-D-Glucose 6-phosphate (R02189, EC 2.7.1.63). Catalysed by polyphosphate glucokinase: ppgK (CVAR_1579).
Step 2: alpha-D-Glucose 6-phosphate => D-Glucose 1-phosphate. Reaction R00959. No gene is listed for this step.
Step 3: D-Glucose 1-phosphate => UDP-glucose. UTP + D-Glucose 1-phosphate <=> Diphosphate + UDP-glucose (R00289, EC 2.7.7.9). Catalysed by UTP--glucose-1-phosphate uridylyltransferase: CVAR_2068.

## Further reactions
UDP-glucose => UDP-glucuronate. UDP-glucose + H2O + 2 NAD+ <=> UDP-glucuronate + 2 NADH + 2 H+ (R00286, EC 1.1.1.22). Catalysed by UDPglucose 6-dehydrogenase: udgA1 (CVAR_0324).
D-Glucose 1-phosphate => ADP-glucose. ATP + D-Glucose 1-phosphate <=> Diphosphate + ADP-glucose (R00948, EC 2.7.7.27). Catalysed by glucose-1-phosphate adenylyltransferase: CVAR_0682.
alpha-D-Glucose 6-phosphate <=> D-Fructose 6-phosphate (R13199, EC 5.3.1.9). Catalysed by glucose-6-phosphate isomerase: pgi (CVAR_0678).
UDP-L-arabinose <=> UDP-L-arabinofuranose (R09009, EC 5.4.99.9). Catalysed by UDP-galactopyranose mutase: CVAR_0225.

Name of this pathway: Biosynthesis of nucleotide sugars - Corynebacterium variabile
KEGG pathway cva01250
Class: Pathway map

## Modules complete in this genome
UDP-Gal biosynthesis, Gal => UDP-Gal (M00554)
dTDP-L-Rha biosynthesis, Glc-1P => dTDP-L-Rha (M00793)
UDP-GlcNAc biosynthesis, prokaryotes, Fru-6P => UDP-GlcNAc (M00909)
UDP-MurNAc biosynthesis, Fru-6P => UDP-MurNAc (M00995)
UDP-Galf biosynthesis, UDP-Glc => UDP-Galf (M01004)
GDP-Man biosynthesis, Fru-6P => GDP-Man (M01000)
